A KEGG organism pathway
Organism: Staphylococcus aureus subsp. aureus USA300_FPR3757 (CA-MRSA) (Prokaryotes > Bacteria > Bacilli > Staphylococcus)
Derived from the reference map by orthology, which does not show that the pathway is active here.

Reactions:
- L-Selenocysteine => L-Alanine + Hydrogen selenide. L-Selenocysteine + Reduced acceptor <=> Hydrogen selenide + L-Alanine + Acceptor (R03599, EC 4.4.1.16). Catalysed by cysteine desulfurase / selenocysteine lyase: sufS (SAUSA300_0820).
- L-Selenocysteine => L-Selenocystathionine. O-Phosphorylhomoserine + L-Selenocysteine <=> L-Selenocystathionine + Orthophosphate (R04944, EC 2.5.1.48). Catalysed by cystathionine gamma-synthase: SAUSA300_0360.
- L-Selenocystathionine => Selenohomocysteine. L-Selenocystathionine + H2O <=> Selenohomocysteine + Ammonia + Pyruvate (R04941, EC 4.4.1.13). Catalysed by cysteine-S-conjugate beta-lyase: SAUSA300_0359.
- Selenohomocysteine => L-Selenomethionine. Selenohomocysteine + 5-Methyltetrahydropteroyltri-L-glutamate <=> L-Selenomethionine + Tetrahydropteroyltri-L-glutamate (R09365, EC 2.1.1.13, 2.1.1.14). Catalysed by 5-methyltetrahydropteroyltriglutamate--homocysteine methyltransferase: metE (SAUSA300_0357); methionine synthase / methylenetetrahydrofolate reductase (NADH): SAUSA300_0358.
- L-Selenomethionine => Selenomethionyl-tRNA(Met). ATP + L-Selenomethionine + tRNA(Met) <=> AMP + Diphosphate + Selenomethionyl-tRNA(Met) (R04773, EC 6.1.1.10). Catalysed by methionyl-tRNA synthetase: metS (SAUSA300_0467).
- L-Selenocysteine => L-Selenocystathionine. O-Succinyl-L-homoserine + L-Selenocysteine <=> L-Selenocystathionine + Succinate (R04946, EC 2.5.1.48). Catalysed by cystathionine gamma-synthase: SAUSA300_0360.
- Selenite => Hydrogen selenide. Hydrogen selenide + 3 NADP+ + 3 H2O <=> Selenite + 3 NADPH + 5 H+ (R03596, EC 1.8.1.9). Catalysed by thioredoxin reductase (NADPH): trxB (SAUSA300_0747).
- Methylselenic acid => Methaneselenol. 2 NADPH + 2 H+ + Methylselenic acid <=> 2 NADP+ + 2 H2O + Methaneselenol (R09372, EC 1.8.1.9). Catalysed by thioredoxin reductase (NADPH): trxB.

The pathway described above: Selenocompound metabolism - Staphylococcus aureus subsp. aureus USA300_FPR3757 (CA-MRSA)
KEGG pathway saa00450
Class: Metabolism > Metabolism of other amino acids
